One subsystem of NP_bin_1_pep (JianfengLiu1/Biohydrogen_GEMs_iMeta), a genome-scale metabolic model of an organism or community that the file does not name: 10 reactions and 11 genes.
The model file names no subsystems; reactions are grouped by the subsystem or pathway that their identifiers have in BiGG, VMH, KEGG or MetaCyc, so a group may be only a fragment of its pathway.

- 2-Dehydro-3-deoxy-D-gluconate 6-phosphate -> Glyceraldehyde 3-phosphate + Pyruvate in the cytosol. 2-dehydro-3-deoxy-phosphogluconate aldolase (EC 4.1.2.14, 4.1.2.55), encoded by NP_bin_1_GM000130.
- Alpha-D-Ribose 5-phosphate + D-Xylulose 5-phosphate <-> Glyceraldehyde 3-phosphate + Sedoheptulose 7-phosphate in the cytosol. Transketolase (EC 2.2.1.1), encoded by NP_bin_1_GM001562 or NP_bin_1_GM001563 or (NP_bin_1_GM001562 and NP_bin_1_GM001563).
- D-Erythrose 4-phosphate + D-Xylulose 5-phosphate <-> D-Fructose 6-phosphate + Glyceraldehyde 3-phosphate in the cytosol. Transketolase (EC 2.2.1.1), encoded by NP_bin_1_GM001562 or NP_bin_1_GM001563 or (NP_bin_1_GM001562 and NP_bin_1_GM001563).
- Sedoheptulose 1,7-bisphosphate <-> Dihydroxyacetone phosphate + D-Erythrose 4-phosphate in the cytosol. Sedoheptulose 1,7-bisphosphate D-glyceraldehyde-3-phosphate-lyase (EC 4.1.2.13), encoded by NP_bin_1_GM000360.
- D-Glucose 6-phosphate <-> Beta D glucose 6 phosphate in the cytosol. Glucose 6 phosphate isomerase (EC 5.1.3.15, 5.3.1.9), encoded by NP_bin_1_GM000634.
- Beta D glucose 6 phosphate + NADP+ -> 6-phospho-D-glucono-1,5-lactone + H+ + NADPH in the cytosol. Beta-D-Glucose-6-phosphate NADP+ 1-oxoreductase (EC 1.1.1.363, 1.1.1.49), no gene assigned.
- 6-phospho-D-glucono-1,5-lactone + H2O -> 6-Phospho-D-gluconate + H+ in the cytosol. 6-phosphogluconolactonase (EC 3.1.1.31), encoded by NP_bin_1_GM000101 or NP_bin_1_GM000817.
- 6-Phospho-D-gluconate + NADP+ -> CO2 + NADPH + D-Ribulose 5-phosphate in the cytosol. Phosphogluconate dehydrogenase (EC 1.1.1.351, 1.1.1.44), encoded by NP_bin_1_GM000699.
- D-Ribulose 5-phosphate <-> D-Xylulose 5-phosphate in the cytosol. Ribulose 5-phosphate 3-epimerase (EC 5.1.3.1), encoded by NP_bin_1_GM001194 or NP_bin_1_GM001294.
- Alpha-D-Ribose 5-phosphate <-> D-Ribulose 5-phosphate in the cytosol. Ribose-5-phosphate isomerase (EC 5.3.1.6), encoded by NP_bin_1_GM000018.

Subsystem: Pentose phosphate pathway